One subsystem of Escherichia_29 (cgj-tang/MAMBO_MCMC_run), a genome-scale metabolic model of Escherichia coli MS 115-1: 3 reactions and 3 genes.
The model file names no subsystems; reactions are grouped by the subsystem or pathway that their identifiers have in BiGG, VMH, KEGG or MetaCyc, so a group may be only a fragment of its pathway.

- H2O + GTP -> Formate + H+ + 7,8-Dihydroneopterin 3'-triphosphate in the cytosol_0. GTP 7,8-8,9-dihydrolase (EC 3.5.4.16), encoded by (fig|749537.3.peg.2436) or (fig|749537.3.peg.1270).
- ATP + 2,3-Dihydroxybenzoate <-> PPi + (2,3-Dihydroxybenzoyl)adenylate in the cytosol_0. ATP:2,3-dihydroxybenzoate adenylyltransferase (EC 2.7.7.58), encoded by fig|749537.3.peg.3957.
- 1-4-Dihydroxy-2-naphthoate + Farnesylfarnesylgeraniol -> CO2 + PPi + 2-Demethylmenaquinol 8 in the cytosol_0. 1,4-dihydroxy-2-naphthoate octaprenyltransferase (EC 2.5.1.74), encoded by unknown gene.

Genes: fig|749537.3.peg.2436, fig|749537.3.peg.1270, fig|749537.3.peg.3957

Subsystem: superpathway of chorismate metabolism